Biosynthesis of amino acids - Chlamydia trachomatis L2b/Ams1
KEGG pathway ctrm01230
Organism: Chlamydia trachomatis L2b/Ams1 (Prokaryotes > Bacteria > Chlamydiota > Chlamydia)
The steps and any description are KEGG's general ones. This genome's genes are matched to them by orthology.
Class: Pathway map

This map presents a modular architecture of the biosynthesis pathways of twenty amino acids, which may be viewed as consisting of the core part and its extensions. The core part is the KEGG module for conversion of three-carbon compounds from glyceraldehyde-3P to pyruvate, together with the pathways around serine and glycine. This KEGG module is the most conserved one in the KEGG MODULE database and is found in almost all the completely sequenced genomes. The extensions are the pathways containing the reaction modules RM001, RM033, RM032, and RM002 for biosynthesis of branched-chain amino acids (left) and basic amino acids (bottom), and the pathways for biosynthesis of histidine and aromatic amino acids (top right). It is interesting to note that the so-called essential amino acids that cannot be synthesized in human and other organisms generally appear in these extensions. Furthermore, the bottom extension of basic amino acids appears to be most divergent containing multiple pathways for lysine biosynthesis and multiple gene sets for arginine biosynthesis.

[Shikimate pathway, phosphoenolpyruvate + erythrose-4P => chorismate (module M00022, complete in this genome)]
(1) Phosphoenolpyruvate + D-Erythrose 4-phosphate => 2-Dehydro-3-deoxy-D-arabino-heptonate 7-phosphate. Phosphoenolpyruvate + D-Erythrose 4-phosphate + H2O <=> 2-Dehydro-3-deoxy-D-arabino-heptonate 7-phosphate + Orthophosphate (R01826, EC 2.5.1.54). Catalysed by 3-deoxy-7-phosphoheptulonate synthase: L2BAMS1_00395.
(2) 2-Dehydro-3-deoxy-D-arabino-heptonate 7-phosphate => 3-Dehydroquinate. 2-Dehydro-3-deoxy-D-arabino-heptonate 7-phosphate <=> 3-Dehydroquinate + Orthophosphate (R03083, EC 4.2.3.4). Catalysed by 3-dehydroquinate synthase: L2BAMS1_00382.
(3) 3-Dehydroquinate => 3-Dehydroshikimate. 3-Dehydroquinate <=> 3-Dehydroshikimate + H2O (R03084, EC 4.2.1.10). Catalysed by 3-dehydroquinate dehydratase / shikimate dehydrogenase: L2BAMS1_00383.
(4) 3-Dehydroshikimate => Shikimate. Shikimate + NADP+ <=> 3-Dehydroshikimate + NADPH + H+ (R02413, EC 1.1.1.25). Catalysed by 3-dehydroquinate dehydratase / shikimate dehydrogenase: L2BAMS1_00383.
(5) Shikimate => Shikimate 3-phosphate. ATP + Shikimate <=> ADP + Shikimate 3-phosphate (R02412, EC 2.7.1.71). Catalysed by shikimate kinase: L2BAMS1_00380.
(6) Shikimate 3-phosphate => 5-O-(1-Carboxyvinyl)-3-phosphoshikimate. Phosphoenolpyruvate + Shikimate 3-phosphate <=> Orthophosphate + 5-O-(1-Carboxyvinyl)-3-phosphoshikimate (R03460, EC 2.5.1.19). Catalysed by 3-phosphoshikimate 1-carboxyvinyltransferase: L2BAMS1_00379.
(7) 5-O-(1-Carboxyvinyl)-3-phosphoshikimate => Chorismate. 5-O-(1-Carboxyvinyl)-3-phosphoshikimate <=> Chorismate + Orthophosphate (R01714, EC 4.2.3.5). Catalysed by chorismate synthase: L2BAMS1_00381.

[Glycolysis, core module involving three-carbon compounds (module M00002, complete in this genome)]
(1) Glycerone phosphate <=> D-Glyceraldehyde 3-phosphate. D-Glyceraldehyde 3-phosphate <=> Glycerone phosphate (R01015, EC 5.3.1.1). Catalysed by triosephosphate isomerase (TIM): L2BAMS1_00337.
(2) D-Glyceraldehyde 3-phosphate <=> 3-Phospho-D-glyceroyl phosphate. D-Glyceraldehyde 3-phosphate + Orthophosphate + NAD+ <=> 3-Phospho-D-glyceroyl phosphate + NADH + H+ (R01061, EC 1.2.1.12). Catalysed by glyceraldehyde 3-phosphate dehydrogenase (phosphorylating): L2BAMS1_00531.
(3) 3-Phospho-D-glyceroyl phosphate <=> 3-Phospho-D-glycerate. ATP + 3-Phospho-D-glycerate <=> ADP + 3-Phospho-D-glyceroyl phosphate (R01512, EC 2.7.2.3). Catalysed by phosphoglycerate kinase: L2BAMS1_00732.
(4) 3-Phospho-D-glycerate <=> 2-Phospho-D-glycerate. 2-Phospho-D-glycerate <=> 3-Phospho-D-glycerate (R01518, EC 5.4.2.11). Catalysed by 2,3-bisphosphoglycerate-dependent phosphoglycerate mutase: L2BAMS1_00762.
(5) 2-Phospho-D-glycerate <=> Phosphoenolpyruvate. 2-Phospho-D-glycerate <=> Phosphoenolpyruvate + H2O (R00658, EC 4.2.1.11). Catalysed by enolase 1/2/3: L2BAMS1_00614.
(6) Phosphoenolpyruvate => Pyruvate. ATP + Pyruvate <=> ADP + Phosphoenolpyruvate (R00200, EC 2.7.1.40). Catalysed by pyruvate kinase: L2BAMS1_00342.

[Pentose phosphate pathway, non-oxidative phase, fructose-6P => ribose-5P (module M00007, complete in this genome)]
(1) D-Fructose 6-phosphate + D-Glyceraldehyde 3-phosphate <=> D-Erythrose 4-phosphate + D-Xylulose 5-phosphate (R01067, EC 2.2.1.1). Catalysed by transketolase: L2BAMS1_00797.
(2) D-Erythrose 4-phosphate + D-Fructose 6-phosphate <=> Sedoheptulose 7-phosphate + D-Glyceraldehyde 3-phosphate. Sedoheptulose 7-phosphate + D-Glyceraldehyde 3-phosphate <=> D-Erythrose 4-phosphate + D-Fructose 6-phosphate (R08575, EC 2.2.1.2). Catalysed by transaldolase: L2BAMS1_00318.
(3) Sedoheptulose 7-phosphate + D-Glyceraldehyde 3-phosphate <=> D-Ribose 5-phosphate + D-Xylulose 5-phosphate (R01641, EC 2.2.1.1). Catalysed by transketolase: L2BAMS1_00797.
(4) D-Xylulose 5-phosphate <=> D-Ribulose 5-phosphate. D-Ribulose 5-phosphate <=> D-Xylulose 5-phosphate (R01529, EC 5.1.3.1). Catalysed by ribulose-phosphate 3-epimerase: L2BAMS1_00123.
(5) D-Ribulose 5-phosphate <=> D-Ribose 5-phosphate. D-Ribose 5-phosphate <=> D-Ribulose 5-phosphate (R01056, EC 5.3.1.6). Catalysed by ribose 5-phosphate isomerase A: L2BAMS1_00216.

[Lysine biosynthesis, DAP aminotransferase pathway, aspartate => lysine (module M00527, partly present)]
(1) L-Aspartate => 4-Phospho-L-aspartate. ATP + L-Aspartate <=> ADP + 4-Phospho-L-aspartate (R00480, EC 2.7.2.4). Catalysed by aspartate kinase: L2BAMS1_00375.
(2) 4-Phospho-L-aspartate => L-Aspartate 4-semialdehyde. L-Aspartate 4-semialdehyde + Orthophosphate + NADP+ <=> 4-Phospho-L-aspartate + NADPH + H+ (R02291, EC 1.2.1.11). Catalysed by aspartate-semialdehyde dehydrogenase: L2BAMS1_00376.
(3) L-Aspartate 4-semialdehyde => (2S,4S)-4-Hydroxy-2,3,4,5-tetrahydrodipicolinate. L-Aspartate 4-semialdehyde + Pyruvate <=> (2S,4S)-4-Hydroxy-2,3,4,5-tetrahydrodipicolinate + H2O (R10147, EC 4.3.3.7). Catalysed by 4-hydroxy-tetrahydrodipicolinate synthase: L2BAMS1_00374.
(4) (2S,4S)-4-Hydroxy-2,3,4,5-tetrahydrodipicolinate => 2,3,4,5-Tetrahydrodipicolinate. 2,3,4,5-Tetrahydrodipicolinate + NAD+ + H2O <=> (2S,4S)-4-Hydroxy-2,3,4,5-tetrahydrodipicolinate + NADH + H+ (R04198, EC 1.17.1.8). Catalysed by 4-hydroxy-tetrahydrodipicolinate reductase: L2BAMS1_00377. Alternatively: 2,3,4,5-Tetrahydrodipicolinate + NADP+ + H2O <=> (2S,4S)-4-Hydroxy-2,3,4,5-tetrahydrodipicolinate + NADPH + H+ (R04199, EC 1.17.1.8). Catalysed by 4-hydroxy-tetrahydrodipicolinate reductase: L2BAMS1_00377.
(5) 2,3,4,5-Tetrahydrodipicolinate => LL-2,6-Diaminoheptanedioate. LL-2,6-Diaminoheptanedioate + 2-Oxoglutarate <=> 2,3,4,5-Tetrahydrodipicolinate + L-Glutamate + H2O (R07613, EC 2.6.1.83). Catalysed by LL-diaminopimelate aminotransferase: L2BAMS1_00404.
(6) LL-2,6-Diaminoheptanedioate <=> meso-2,6-Diaminoheptanedioate (R02735, EC 5.1.1.7). Catalysed by diaminopimelate epimerase: L2BAMS1_00448.
(7) meso-2,6-Diaminoheptanedioate => L-Lysine. Reaction R00451. No gene is listed for this step.

[Further reactions]
  Indoleglycerol phosphate => L-Tryptophan. L-Serine + Indoleglycerol phosphate <=> L-Tryptophan + D-Glyceraldehyde 3-phosphate + H2O (R02722, EC 4.2.1.20). Catalysed by tryptophan synthase alpha chain: L2BAMS1_00171; tryptophan synthase beta chain: L2BAMS1_00170.
  D-Fructose 6-phosphate <=> D-Fructose 1,6-bisphosphate. ATP + D-Fructose 6-phosphate <=> ADP + D-Fructose 1,6-bisphosphate (R00756, EC 2.7.1.11). Catalysed by 6-phosphofructokinase 1: L2BAMS1_00206.
  D-Fructose 1,6-bisphosphate <=> D-Glyceraldehyde 3-phosphate. D-Fructose 1,6-bisphosphate <=> Glycerone phosphate + D-Glyceraldehyde 3-phosphate (R01068, EC 4.1.2.13). Catalysed by fructose-bisphosphate aldolase, class I: L2BAMS1_00218.
  Phenylpyruvate => L-Phenylalanine. L-Phenylalanine + 2-Oxoglutarate <=> Phenylpyruvate + L-Glutamate (R00694, EC 2.6.1.1). Catalysed by aspartate aminotransferase: L2BAMS1_00669.
  3-(4-Hydroxyphenyl)pyruvate => L-Tyrosine. L-Tyrosine + 2-Oxoglutarate <=> 3-(4-Hydroxyphenyl)pyruvate + L-Glutamate (R00734, EC 2.6.1.1). Catalysed by aspartate aminotransferase: L2BAMS1_00669.
  L-Aspartate <=> Oxaloacetate. L-Aspartate + 2-Oxoglutarate <=> Oxaloacetate + L-Glutamate (R00355, EC 2.6.1.1). Catalysed by aspartate aminotransferase: L2BAMS1_00669.
  Glycine <=> L-Serine. 5,10-Methylenetetrahydrofolate + Glycine + H2O <=> Tetrahydrofolate + L-Serine (R00945, EC 2.1.2.1). Catalysed by glycine hydroxymethyltransferase: L2BAMS1_00450.

[Modules complete in this genome]
  Shikimate pathway, phosphoenolpyruvate + erythrose-4P => chorismate (M00022)
  Glycolysis, core module involving three-carbon compounds (M00002)
  Pentose phosphate pathway, non-oxidative phase, fructose-6P => ribose-5P (M00007)
